modelGb1_bin20 (Angione-Lab/XTREAM-WP2-metabolic-modelling): Citric Acid Cycle
Organism: an organism or community that the file does not name
11 reactions and 10 genes.
The model file names no subsystems; reactions are grouped by the subsystem or pathway that their identifiers have in BiGG, VMH, KEGG or MetaCyc, so a group may be only a fragment of its pathway.

reaction | equation | compartment | EC | gene rule | PMID
FRD | FADH2 + Fumarate => FAD + Succinate | cytosol | 1.3.5.1 | NODE_88931_length_1724_cov_29_016777 | -
FRD2: Fumarate reductase | Fumarate + Menaquinol 8 => Menaquinone 8 + Succinate | cytosol | - | NODE_88931_length_1724_cov_29_016777 or (NODE_122088_length_1406_cov_27_498890 and NODE_88931_length_1724_cov_29_016777) | -
FRD3: Fumarate reductase | 2-Demethylmenaquinol 8 + Fumarate => 2-Demethylmenaquinone 8 + Succinate | cytosol | 1.3.99.1 | NODE_88931_length_1724_cov_29_016777 or (NODE_122088_length_1406_cov_27_498890 and NODE_88931_length_1724_cov_29_016777) | -
FUM: Fumarase | Fumarate + H2O <=> L-Malate | cytosol | 4.2.1.2 | NODE_22025_length_3980_cov_27_119236 | -
MDH: Malate dehydrogenase | L-Malate + NAD+ <=> H+ + NADH + Oxaloacetate | cytosol | 1.1.1.299, 1.1.1.37 | NODE_129710_length_1351_cov_22_472994 or NODE_88250_length_1732_cov_38_183065 | -
CS: Citrate synthase | Acetyl-CoA + H2O + Oxaloacetate => Citrate + CoA + H+ | cytosol | 2.3.3.1, 2.3.3.16, 2.3.3.3 | NODE_25493_length_3659_cov_28_867370 | -
ACONT: Aconitate hydratase | Citrate <=> Isocitrate | cytosol | 4.2.1.3 | NODE_12951_length_5387_cov_29_938672 | -
ICDHyr: Isocitrate dehydrogenase (NADP) | Isocitrate + NADP+ <=> 2-Oxoglutarate + CO2 + NADPH | cytosol | 1.1.1.42 | NODE_41379_length_2751_cov_22_703635 | -
AKGDH: 2-Oxogluterate dehydrogenase | 2-Oxoglutarate + CoA + NAD+ => CO2 + NADH + Succinyl-CoA | cytosol | 1.2.1.52, 1.2.4.2, 1.8.1.4, 2.3.1.61 | NODE_43427_length_2672_cov_19_471532 or NODE_95708_length_1645_cov_16_761006 | -
KGD2: MNXR84838 | 2-Oxoglutarate + CoA + 2 Oxidized ferredoxin => CO2 + 2 Reduced ferredoxin + H+ + Succinyl-CoA | cytosol | - | - | -
SUCD1: Succinate dehydrogenase | FADH2 + Fumarate => FAD + Succinate | cytosol | 1.3.5.1 | NODE_122088_length_1406_cov_27_498890 or NODE_88931_length_1724_cov_29_016777 | -